One subsystem of ecModel_batch (SysBioChalmers/EnzymeConstrained_humanModels), a genome-scale metabolic model of Homo sapiens: 694 reactions and 64 genes (part 1 of 4).

- arachidonate + H+ + NADPH + O2 → pmet_HMR_0931 in the cytosol. (arm), encoded by CYP2D6 or CYP3A5 or CYP19A1 or CYP1A1 or CYP3A7 or CYP2S1 or CYP4F11 or CYP4F12.
- 2.1786e-05 prot_P10635 [extracellular] + pmet_HMR_0931 [cytosol] → 7-HETE [cytosol] + H2O [cytosol] + NADP+ [cytosol]. (No1), encoded by CYP2D6.
- 2.1786e-05 prot_P20815 [extracellular] + pmet_HMR_0931 [cytosol] → 7-HETE [cytosol] + H2O [cytosol] + NADP+ [cytosol]. (No2), encoded by CYP3A5.
- 5.3163e-06 prot_P11511 [extracellular] + pmet_HMR_0931 [cytosol] → 7-HETE [cytosol] + H2O [cytosol] + NADP+ [cytosol]. (No3), encoded by CYP19A1.
- 2.1786e-05 prot_P04798 [extracellular] + pmet_HMR_0931 [cytosol] → 7-HETE [cytosol] + H2O [cytosol] + NADP+ [cytosol]. (No4), encoded by CYP1A1.
- 2.1786e-05 prot_P24462 [extracellular] + pmet_HMR_0931 [cytosol] → 7-HETE [cytosol] + H2O [cytosol] + NADP+ [cytosol]. (No5), encoded by CYP3A7.
- 2.1786e-05 prot_Q96SQ9 [extracellular] + pmet_HMR_0931 [cytosol] → 7-HETE [cytosol] + H2O [cytosol] + NADP+ [cytosol]. (No6), encoded by CYP2S1.
- 0.0006065 prot_Q9HBI6 [extracellular] + pmet_HMR_0931 [cytosol] → 7-HETE [cytosol] + H2O [cytosol] + NADP+ [cytosol]. (No7), encoded by CYP4F11.
- 2.1786e-05 prot_Q9HCS2 [extracellular] + pmet_HMR_0931 [cytosol] → 7-HETE [cytosol] + H2O [cytosol] + NADP+ [cytosol]. (No8), encoded by CYP4F12.
- arachidonate + H+ + NADPH + O2 → pmet_HMR_0932 in the cytosol. (arm), encoded by CYP2D6 or CYP3A5 or CYP19A1 or CYP1A1 or CYP3A7 or CYP2S1 or CYP4F11 or CYP4F12.
- 2.1786e-05 prot_P10635 [extracellular] + pmet_HMR_0932 [cytosol] → 8-HETE [cytosol] + H2O [cytosol] + NADP+ [cytosol]. (No1), encoded by CYP2D6.
- 2.1786e-05 prot_P20815 [extracellular] + pmet_HMR_0932 [cytosol] → 8-HETE [cytosol] + H2O [cytosol] + NADP+ [cytosol]. (No2), encoded by CYP3A5.
- 5.3163e-06 prot_P11511 [extracellular] + pmet_HMR_0932 [cytosol] → 8-HETE [cytosol] + H2O [cytosol] + NADP+ [cytosol]. (No3), encoded by CYP19A1.
- 2.1786e-05 prot_P04798 [extracellular] + pmet_HMR_0932 [cytosol] → 8-HETE [cytosol] + H2O [cytosol] + NADP+ [cytosol]. (No4), encoded by CYP1A1.
- 2.1786e-05 prot_P24462 [extracellular] + pmet_HMR_0932 [cytosol] → 8-HETE [cytosol] + H2O [cytosol] + NADP+ [cytosol]. (No5), encoded by CYP3A7.
- 2.1786e-05 prot_Q96SQ9 [extracellular] + pmet_HMR_0932 [cytosol] → 8-HETE [cytosol] + H2O [cytosol] + NADP+ [cytosol]. (No6), encoded by CYP2S1.
- 0.0006065 prot_Q9HBI6 [extracellular] + pmet_HMR_0932 [cytosol] → 8-HETE [cytosol] + H2O [cytosol] + NADP+ [cytosol]. (No7), encoded by CYP4F11.
- 2.1786e-05 prot_Q9HCS2 [extracellular] + pmet_HMR_0932 [cytosol] → 8-HETE [cytosol] + H2O [cytosol] + NADP+ [cytosol]. (No8), encoded by CYP4F12.
- arachidonate + H+ + NADPH + O2 → pmet_HMR_0933 in the cytosol. (arm), encoded by CYP2D6 or CYP3A5 or CYP19A1 or CYP1A1 or CYP3A7 or CYP2S1 or CYP4F11 or CYP4F12.
- 2.1786e-05 prot_P10635 [extracellular] + pmet_HMR_0933 [cytosol] → 9-HETE [cytosol] + H2O [cytosol] + NADP+ [cytosol]. (No1), encoded by CYP2D6.
- 2.1786e-05 prot_P20815 [extracellular] + pmet_HMR_0933 [cytosol] → 9-HETE [cytosol] + H2O [cytosol] + NADP+ [cytosol]. (No2), encoded by CYP3A5.
- 5.3163e-06 prot_P11511 [extracellular] + pmet_HMR_0933 [cytosol] → 9-HETE [cytosol] + H2O [cytosol] + NADP+ [cytosol]. (No3), encoded by CYP19A1.
- 2.1786e-05 prot_P04798 [extracellular] + pmet_HMR_0933 [cytosol] → 9-HETE [cytosol] + H2O [cytosol] + NADP+ [cytosol]. (No4), encoded by CYP1A1.
- 2.1786e-05 prot_P24462 [extracellular] + pmet_HMR_0933 [cytosol] → 9-HETE [cytosol] + H2O [cytosol] + NADP+ [cytosol]. (No5), encoded by CYP3A7.
- 2.1786e-05 prot_Q96SQ9 [extracellular] + pmet_HMR_0933 [cytosol] → 9-HETE [cytosol] + H2O [cytosol] + NADP+ [cytosol]. (No6), encoded by CYP2S1.
- 0.0006065 prot_Q9HBI6 [extracellular] + pmet_HMR_0933 [cytosol] → 9-HETE [cytosol] + H2O [cytosol] + NADP+ [cytosol]. (No7), encoded by CYP4F11.
- 2.1786e-05 prot_Q9HCS2 [extracellular] + pmet_HMR_0933 [cytosol] → 9-HETE [cytosol] + H2O [cytosol] + NADP+ [cytosol]. (No8), encoded by CYP4F12.
- arachidonate + H+ + NADPH + O2 → pmet_HMR_0934 in the cytosol. (arm), encoded by CYP2D6 or CYP3A5 or CYP19A1 or CYP1A1 or CYP3A7 or CYP2S1 or CYP4F11 or CYP4F12.
- 2.1786e-05 prot_P10635 [extracellular] + pmet_HMR_0934 [cytosol] → 10-HETE [cytosol] + H2O [cytosol] + NADP+ [cytosol]. (No1), encoded by CYP2D6.
- 2.1786e-05 prot_P20815 [extracellular] + pmet_HMR_0934 [cytosol] → 10-HETE [cytosol] + H2O [cytosol] + NADP+ [cytosol]. (No2), encoded by CYP3A5.
- 5.3163e-06 prot_P11511 [extracellular] + pmet_HMR_0934 [cytosol] → 10-HETE [cytosol] + H2O [cytosol] + NADP+ [cytosol]. (No3), encoded by CYP19A1.
- 2.1786e-05 prot_P04798 [extracellular] + pmet_HMR_0934 [cytosol] → 10-HETE [cytosol] + H2O [cytosol] + NADP+ [cytosol]. (No4), encoded by CYP1A1.
- 2.1786e-05 prot_P24462 [extracellular] + pmet_HMR_0934 [cytosol] → 10-HETE [cytosol] + H2O [cytosol] + NADP+ [cytosol]. (No5), encoded by CYP3A7.
- 2.1786e-05 prot_Q96SQ9 [extracellular] + pmet_HMR_0934 [cytosol] → 10-HETE [cytosol] + H2O [cytosol] + NADP+ [cytosol]. (No6), encoded by CYP2S1.
- 0.0006065 prot_Q9HBI6 [extracellular] + pmet_HMR_0934 [cytosol] → 10-HETE [cytosol] + H2O [cytosol] + NADP+ [cytosol]. (No7), encoded by CYP4F11.
- 2.1786e-05 prot_Q9HCS2 [extracellular] + pmet_HMR_0934 [cytosol] → 10-HETE [cytosol] + H2O [cytosol] + NADP+ [cytosol]. (No8), encoded by CYP4F12.
- arachidonate + H+ + NADPH + O2 → pmet_HMR_0935 in the cytosol. (arm), encoded by CYP2D6 or CYP3A5 or CYP19A1 or CYP1A1 or CYP3A7 or CYP2S1 or CYP4F11 or CYP4F12.
- 2.1786e-05 prot_P10635 [extracellular] + pmet_HMR_0935 [cytosol] → 11-HETE [cytosol] + H2O [cytosol] + NADP+ [cytosol]. (No1), encoded by CYP2D6.
- 2.1786e-05 prot_P20815 [extracellular] + pmet_HMR_0935 [cytosol] → 11-HETE [cytosol] + H2O [cytosol] + NADP+ [cytosol]. (No2), encoded by CYP3A5.
- 5.3163e-06 prot_P11511 [extracellular] + pmet_HMR_0935 [cytosol] → 11-HETE [cytosol] + H2O [cytosol] + NADP+ [cytosol]. (No3), encoded by CYP19A1.
- 2.1786e-05 prot_P04798 [extracellular] + pmet_HMR_0935 [cytosol] → 11-HETE [cytosol] + H2O [cytosol] + NADP+ [cytosol]. (No4), encoded by CYP1A1.
- 2.1786e-05 prot_P24462 [extracellular] + pmet_HMR_0935 [cytosol] → 11-HETE [cytosol] + H2O [cytosol] + NADP+ [cytosol]. (No5), encoded by CYP3A7.
- 2.1786e-05 prot_Q96SQ9 [extracellular] + pmet_HMR_0935 [cytosol] → 11-HETE [cytosol] + H2O [cytosol] + NADP+ [cytosol]. (No6), encoded by CYP2S1.
- 0.0006065 prot_Q9HBI6 [extracellular] + pmet_HMR_0935 [cytosol] → 11-HETE [cytosol] + H2O [cytosol] + NADP+ [cytosol]. (No7), encoded by CYP4F11.
- 2.1786e-05 prot_Q9HCS2 [extracellular] + pmet_HMR_0935 [cytosol] → 11-HETE [cytosol] + H2O [cytosol] + NADP+ [cytosol]. (No8), encoded by CYP4F12.
- arachidonate + H+ + NADPH + O2 → pmet_HMR_0936 in the cytosol. (arm), encoded by CYP2D6 or CYP3A5 or CYP19A1 or CYP1A1 or CYP3A7 or CYP2S1 or CYP4F11 or CYP4F12.
- 2.1786e-05 prot_P10635 [extracellular] + pmet_HMR_0936 [cytosol] → 13-HETE [cytosol] + H2O [cytosol] + NADP+ [cytosol]. (No1), encoded by CYP2D6.
- 2.1786e-05 prot_P20815 [extracellular] + pmet_HMR_0936 [cytosol] → 13-HETE [cytosol] + H2O [cytosol] + NADP+ [cytosol]. (No2), encoded by CYP3A5.
- 5.3163e-06 prot_P11511 [extracellular] + pmet_HMR_0936 [cytosol] → 13-HETE [cytosol] + H2O [cytosol] + NADP+ [cytosol]. (No3), encoded by CYP19A1.
- 2.1786e-05 prot_P04798 [extracellular] + pmet_HMR_0936 [cytosol] → 13-HETE [cytosol] + H2O [cytosol] + NADP+ [cytosol]. (No4), encoded by CYP1A1.
- 2.1786e-05 prot_P24462 [extracellular] + pmet_HMR_0936 [cytosol] → 13-HETE [cytosol] + H2O [cytosol] + NADP+ [cytosol]. (No5), encoded by CYP3A7.
- 2.1786e-05 prot_Q96SQ9 [extracellular] + pmet_HMR_0936 [cytosol] → 13-HETE [cytosol] + H2O [cytosol] + NADP+ [cytosol]. (No6), encoded by CYP2S1.
- 0.0006065 prot_Q9HBI6 [extracellular] + pmet_HMR_0936 [cytosol] → 13-HETE [cytosol] + H2O [cytosol] + NADP+ [cytosol]. (No7), encoded by CYP4F11.
- 2.1786e-05 prot_Q9HCS2 [extracellular] + pmet_HMR_0936 [cytosol] → 13-HETE [cytosol] + H2O [cytosol] + NADP+ [cytosol]. (No8), encoded by CYP4F12.
- arachidonate + H+ + NADPH + O2 → pmet_HMR_0937 in the cytosol. (arm), encoded by CYP2D6 or CYP3A5 or CYP19A1 or CYP1A1 or CYP3A7 or CYP2S1 or CYP4F11 or CYP4F12.
- 2.1786e-05 prot_P10635 [extracellular] + pmet_HMR_0937 [cytosol] → 16(R)-HETE [cytosol] + H2O [cytosol] + NADP+ [cytosol]. (No1), encoded by CYP2D6.
- 2.1786e-05 prot_P20815 [extracellular] + pmet_HMR_0937 [cytosol] → 16(R)-HETE [cytosol] + H2O [cytosol] + NADP+ [cytosol]. (No2), encoded by CYP3A5.
- 5.3163e-06 prot_P11511 [extracellular] + pmet_HMR_0937 [cytosol] → 16(R)-HETE [cytosol] + H2O [cytosol] + NADP+ [cytosol]. (No3), encoded by CYP19A1.
- 2.1786e-05 prot_P04798 [extracellular] + pmet_HMR_0937 [cytosol] → 16(R)-HETE [cytosol] + H2O [cytosol] + NADP+ [cytosol]. (No4), encoded by CYP1A1.
- 2.1786e-05 prot_P24462 [extracellular] + pmet_HMR_0937 [cytosol] → 16(R)-HETE [cytosol] + H2O [cytosol] + NADP+ [cytosol]. (No5), encoded by CYP3A7.
- 2.1786e-05 prot_Q96SQ9 [extracellular] + pmet_HMR_0937 [cytosol] → 16(R)-HETE [cytosol] + H2O [cytosol] + NADP+ [cytosol]. (No6), encoded by CYP2S1.
- 0.0006065 prot_Q9HBI6 [extracellular] + pmet_HMR_0937 [cytosol] → 16(R)-HETE [cytosol] + H2O [cytosol] + NADP+ [cytosol]. (No7), encoded by CYP4F11.
- 2.1786e-05 prot_Q9HCS2 [extracellular] + pmet_HMR_0937 [cytosol] → 16(R)-HETE [cytosol] + H2O [cytosol] + NADP+ [cytosol]. (No8), encoded by CYP4F12.
- arachidonate + H+ + NADPH + O2 → pmet_HMR_0938 in the cytosol. (arm), encoded by CYP2D6 or CYP3A5 or CYP19A1 or CYP1A1 or CYP3A7 or CYP2S1 or CYP4F11 or CYP4F12.
- 2.1786e-05 prot_P10635 [extracellular] + pmet_HMR_0938 [cytosol] → 17-HETE [cytosol] + H2O [cytosol] + NADP+ [cytosol]. (No1), encoded by CYP2D6.
- 2.1786e-05 prot_P20815 [extracellular] + pmet_HMR_0938 [cytosol] → 17-HETE [cytosol] + H2O [cytosol] + NADP+ [cytosol]. (No2), encoded by CYP3A5.
- 5.3163e-06 prot_P11511 [extracellular] + pmet_HMR_0938 [cytosol] → 17-HETE [cytosol] + H2O [cytosol] + NADP+ [cytosol]. (No3), encoded by CYP19A1.
- 2.1786e-05 prot_P04798 [extracellular] + pmet_HMR_0938 [cytosol] → 17-HETE [cytosol] + H2O [cytosol] + NADP+ [cytosol]. (No4), encoded by CYP1A1.
- 2.1786e-05 prot_P24462 [extracellular] + pmet_HMR_0938 [cytosol] → 17-HETE [cytosol] + H2O [cytosol] + NADP+ [cytosol]. (No5), encoded by CYP3A7.
- 2.1786e-05 prot_Q96SQ9 [extracellular] + pmet_HMR_0938 [cytosol] → 17-HETE [cytosol] + H2O [cytosol] + NADP+ [cytosol]. (No6), encoded by CYP2S1.
- 0.0006065 prot_Q9HBI6 [extracellular] + pmet_HMR_0938 [cytosol] → 17-HETE [cytosol] + H2O [cytosol] + NADP+ [cytosol]. (No7), encoded by CYP4F11.
- 2.1786e-05 prot_Q9HCS2 [extracellular] + pmet_HMR_0938 [cytosol] → 17-HETE [cytosol] + H2O [cytosol] + NADP+ [cytosol]. (No8), encoded by CYP4F12.
- arachidonate + H+ + NADPH + O2 → pmet_HMR_0939 in the cytosol. (arm), encoded by CYP2D6 or CYP3A5 or CYP19A1 or CYP1A1 or CYP3A7 or CYP2S1 or CYP4F11 or CYP4F12.
- 2.1786e-05 prot_P10635 [extracellular] + pmet_HMR_0939 [cytosol] → 18-HETE [cytosol] + H2O [cytosol] + NADP+ [cytosol]. (No1), encoded by CYP2D6.
- 2.1786e-05 prot_P20815 [extracellular] + pmet_HMR_0939 [cytosol] → 18-HETE [cytosol] + H2O [cytosol] + NADP+ [cytosol]. (No2), encoded by CYP3A5.
- 5.3163e-06 prot_P11511 [extracellular] + pmet_HMR_0939 [cytosol] → 18-HETE [cytosol] + H2O [cytosol] + NADP+ [cytosol]. (No3), encoded by CYP19A1.
- 2.1786e-05 prot_P04798 [extracellular] + pmet_HMR_0939 [cytosol] → 18-HETE [cytosol] + H2O [cytosol] + NADP+ [cytosol]. (No4), encoded by CYP1A1.
- 2.1786e-05 prot_P24462 [extracellular] + pmet_HMR_0939 [cytosol] → 18-HETE [cytosol] + H2O [cytosol] + NADP+ [cytosol]. (No5), encoded by CYP3A7.
- 2.1786e-05 prot_Q96SQ9 [extracellular] + pmet_HMR_0939 [cytosol] → 18-HETE [cytosol] + H2O [cytosol] + NADP+ [cytosol]. (No6), encoded by CYP2S1.
- 0.0006065 prot_Q9HBI6 [extracellular] + pmet_HMR_0939 [cytosol] → 18-HETE [cytosol] + H2O [cytosol] + NADP+ [cytosol]. (No7), encoded by CYP4F11.
- 2.1786e-05 prot_Q9HCS2 [extracellular] + pmet_HMR_0939 [cytosol] → 18-HETE [cytosol] + H2O [cytosol] + NADP+ [cytosol]. (No8), encoded by CYP4F12.
- arachidonate + H+ + NADPH + O2 → pmet_HMR_0940 in the cytosol. (arm), encoded by CYP2D6 or CYP3A5 or CYP19A1 or CYP1A1 or CYP3A7 or CYP2S1 or CYP4F11 or CYP4F12.
- 2.1786e-05 prot_P10635 [extracellular] + pmet_HMR_0940 [cytosol] → 19(S)-HETE [cytosol] + H2O [cytosol] + NADP+ [cytosol]. (No1), encoded by CYP2D6.
- 2.1786e-05 prot_P20815 [extracellular] + pmet_HMR_0940 [cytosol] → 19(S)-HETE [cytosol] + H2O [cytosol] + NADP+ [cytosol]. (No2), encoded by CYP3A5.
- 5.3163e-06 prot_P11511 [extracellular] + pmet_HMR_0940 [cytosol] → 19(S)-HETE [cytosol] + H2O [cytosol] + NADP+ [cytosol]. (No3), encoded by CYP19A1.
- 2.1786e-05 prot_P04798 [extracellular] + pmet_HMR_0940 [cytosol] → 19(S)-HETE [cytosol] + H2O [cytosol] + NADP+ [cytosol]. (No4), encoded by CYP1A1.
- 2.1786e-05 prot_P24462 [extracellular] + pmet_HMR_0940 [cytosol] → 19(S)-HETE [cytosol] + H2O [cytosol] + NADP+ [cytosol]. (No5), encoded by CYP3A7.
- 2.1786e-05 prot_Q96SQ9 [extracellular] + pmet_HMR_0940 [cytosol] → 19(S)-HETE [cytosol] + H2O [cytosol] + NADP+ [cytosol]. (No6), encoded by CYP2S1.
- 0.0006065 prot_Q9HBI6 [extracellular] + pmet_HMR_0940 [cytosol] → 19(S)-HETE [cytosol] + H2O [cytosol] + NADP+ [cytosol]. (No7), encoded by CYP4F11.
- 2.1786e-05 prot_Q9HCS2 [extracellular] + pmet_HMR_0940 [cytosol] → 19(S)-HETE [cytosol] + H2O [cytosol] + NADP+ [cytosol]. (No8), encoded by CYP4F12.
- arachidonate + H+ + NADPH + O2 → pmet_HMR_0942 in the cytosol. (arm), encoded by CYP2D6 or CYP3A5 or CYP19A1 or CYP1A1 or CYP3A7 or CYP2S1 or CYP4F11 or CYP4F12.
- 2.1786e-05 prot_P10635 [extracellular] + pmet_HMR_0942 [cytosol] → 5,6-EET [cytosol] + H2O [cytosol] + NADP+ [cytosol]. (No1), encoded by CYP2D6.
- 5,6-EET + H2O → pmet_HMR_0945 in the cytosol. (arm), encoded by EPHX2 or EPHX1.
- 5.5556e-05 prot_P34913 [extracellular] + pmet_HMR_0945 [cytosol] → 5,6-DHET [cytosol]. (No1), encoded by EPHX2.
- 0.00020745 prot_P07099 [extracellular] + pmet_HMR_0945 [cytosol] → 5,6-DHET [cytosol]. (No2), encoded by EPHX1.
- 2.1786e-05 prot_P20815 [extracellular] + pmet_HMR_0942 [cytosol] → 5,6-EET [cytosol] + H2O [cytosol] + NADP+ [cytosol]. (No2), encoded by CYP3A5.
- 5.3163e-06 prot_P11511 [extracellular] + pmet_HMR_0942 [cytosol] → 5,6-EET [cytosol] + H2O [cytosol] + NADP+ [cytosol]. (No3), encoded by CYP19A1.
- 2.1786e-05 prot_P04798 [extracellular] + pmet_HMR_0942 [cytosol] → 5,6-EET [cytosol] + H2O [cytosol] + NADP+ [cytosol]. (No4), encoded by CYP1A1.
- 2.1786e-05 prot_P24462 [extracellular] + pmet_HMR_0942 [cytosol] → 5,6-EET [cytosol] + H2O [cytosol] + NADP+ [cytosol]. (No5), encoded by CYP3A7.
- 2.1786e-05 prot_Q96SQ9 [extracellular] + pmet_HMR_0942 [cytosol] → 5,6-EET [cytosol] + H2O [cytosol] + NADP+ [cytosol]. (No6), encoded by CYP2S1.
- 0.0006065 prot_Q9HBI6 [extracellular] + pmet_HMR_0942 [cytosol] → 5,6-EET [cytosol] + H2O [cytosol] + NADP+ [cytosol]. (No7), encoded by CYP4F11.
- 2.1786e-05 prot_Q9HCS2 [extracellular] + pmet_HMR_0942 [cytosol] → 5,6-EET [cytosol] + H2O [cytosol] + NADP+ [cytosol]. (No8), encoded by CYP4F12.
- arachidonate + FADH2 + O2 → pmet_HMR_0943 in the cytosol. (arm), encoded by CYP2D6 or CYP3A5 or CYP19A1 or CYP1A1 or CYP3A7 or CYP2S1 or CYP4F11 or CYP4F12.
- 2.2694e-06 prot_P10635 [extracellular] + pmet_HMR_0943 [cytosol] → 5,6-EET [cytosol] + FAD [cytosol] + H2O [cytosol]. (No1), encoded by CYP2D6.
- 2.2694e-06 prot_P20815 [extracellular] + pmet_HMR_0943 [cytosol] → 5,6-EET [cytosol] + FAD [cytosol] + H2O [cytosol]. (No2), encoded by CYP3A5.
- 5.3163e-06 prot_P11511 [extracellular] + pmet_HMR_0943 [cytosol] → 5,6-EET [cytosol] + FAD [cytosol] + H2O [cytosol]. (No3), encoded by CYP19A1.
- 2.2694e-06 prot_P04798 [extracellular] + pmet_HMR_0943 [cytosol] → 5,6-EET [cytosol] + FAD [cytosol] + H2O [cytosol]. (No4), encoded by CYP1A1.
- 2.2694e-06 prot_P24462 [extracellular] + pmet_HMR_0943 [cytosol] → 5,6-EET [cytosol] + FAD [cytosol] + H2O [cytosol]. (No5), encoded by CYP3A7.
- 2.2694e-06 prot_Q96SQ9 [extracellular] + pmet_HMR_0943 [cytosol] → 5,6-EET [cytosol] + FAD [cytosol] + H2O [cytosol]. (No6), encoded by CYP2S1.
- 0.0006065 prot_Q9HBI6 [extracellular] + pmet_HMR_0943 [cytosol] → 5,6-EET [cytosol] + FAD [cytosol] + H2O [cytosol]. (No7), encoded by CYP4F11.
- 2.2694e-06 prot_Q9HCS2 [extracellular] + pmet_HMR_0943 [cytosol] → 5,6-EET [cytosol] + FAD [cytosol] + H2O [cytosol]. (No8), encoded by CYP4F12.
- arachidonate + FADH2 + O2 → pmet_HMR_0944 in the endoplasmic reticulum. (arm), encoded by CYP2D6 or CYP3A5 or CYP19A1 or CYP1A1 or CYP3A7 or CYP2S1 or CYP4F11 or CYP4F12.
- 2.2694e-06 prot_P10635 [extracellular] + pmet_HMR_0944 [endoplasmic reticulum] → 5,6-EET [endoplasmic reticulum] + FAD [endoplasmic reticulum] + H2O [endoplasmic reticulum]. (No1), encoded by CYP2D6.
- 2.2694e-06 prot_P20815 [extracellular] + pmet_HMR_0944 [endoplasmic reticulum] → 5,6-EET [endoplasmic reticulum] + FAD [endoplasmic reticulum] + H2O [endoplasmic reticulum]. (No2), encoded by CYP3A5.
- 5.3163e-06 prot_P11511 [extracellular] + pmet_HMR_0944 [endoplasmic reticulum] → 5,6-EET [endoplasmic reticulum] + FAD [endoplasmic reticulum] + H2O [endoplasmic reticulum]. (No3), encoded by CYP19A1.
- 2.2694e-06 prot_P04798 [extracellular] + pmet_HMR_0944 [endoplasmic reticulum] → 5,6-EET [endoplasmic reticulum] + FAD [endoplasmic reticulum] + H2O [endoplasmic reticulum]. (No4), encoded by CYP1A1.
- 2.2694e-06 prot_P24462 [extracellular] + pmet_HMR_0944 [endoplasmic reticulum] → 5,6-EET [endoplasmic reticulum] + FAD [endoplasmic reticulum] + H2O [endoplasmic reticulum]. (No5), encoded by CYP3A7.
- 2.2694e-06 prot_Q96SQ9 [extracellular] + pmet_HMR_0944 [endoplasmic reticulum] → 5,6-EET [endoplasmic reticulum] + FAD [endoplasmic reticulum] + H2O [endoplasmic reticulum]. (No6), encoded by CYP2S1.
- 0.0006065 prot_Q9HBI6 [extracellular] + pmet_HMR_0944 [endoplasmic reticulum] → 5,6-EET [endoplasmic reticulum] + FAD [endoplasmic reticulum] + H2O [endoplasmic reticulum]. (No7), encoded by CYP4F11.
- 2.2694e-06 prot_Q9HCS2 [extracellular] + pmet_HMR_0944 [endoplasmic reticulum] → 5,6-EET [endoplasmic reticulum] + FAD [endoplasmic reticulum] + H2O [endoplasmic reticulum]. (No8), encoded by CYP4F12.
- arachidonate + H+ + NADPH + O2 → pmet_HMR_0946 in the cytosol. (arm), encoded by CYP2D6 or CYP3A5 or CYP19A1 or CYP1A1 or CYP3A7 or CYP2S1 or CYP4F11 or CYP4F12.
- 2.1786e-05 prot_P10635 [extracellular] + pmet_HMR_0946 [cytosol] → 8,9-EET [cytosol] + H2O [cytosol] + NADP+ [cytosol]. (No1), encoded by CYP2D6.
- 8,9-EET + H2O → pmet_HMR_0949 in the cytosol. (arm), encoded by EPHX2 or EPHX1.
- 5.5556e-05 prot_P34913 [extracellular] + pmet_HMR_0949 [cytosol] → 8,9-DHET [cytosol]. (No1), encoded by EPHX2.
- 0.00020745 prot_P07099 [extracellular] + pmet_HMR_0949 [cytosol] → 8,9-DHET [cytosol]. (No2), encoded by EPHX1.
- 2.1786e-05 prot_P20815 [extracellular] + pmet_HMR_0946 [cytosol] → 8,9-EET [cytosol] + H2O [cytosol] + NADP+ [cytosol]. (No2), encoded by CYP3A5.
- 5.3163e-06 prot_P11511 [extracellular] + pmet_HMR_0946 [cytosol] → 8,9-EET [cytosol] + H2O [cytosol] + NADP+ [cytosol]. (No3), encoded by CYP19A1.
- 2.1786e-05 prot_P04798 [extracellular] + pmet_HMR_0946 [cytosol] → 8,9-EET [cytosol] + H2O [cytosol] + NADP+ [cytosol]. (No4), encoded by CYP1A1.
- 2.1786e-05 prot_P24462 [extracellular] + pmet_HMR_0946 [cytosol] → 8,9-EET [cytosol] + H2O [cytosol] + NADP+ [cytosol]. (No5), encoded by CYP3A7.
- 2.1786e-05 prot_Q96SQ9 [extracellular] + pmet_HMR_0946 [cytosol] → 8,9-EET [cytosol] + H2O [cytosol] + NADP+ [cytosol]. (No6), encoded by CYP2S1.
- 0.0006065 prot_Q9HBI6 [extracellular] + pmet_HMR_0946 [cytosol] → 8,9-EET [cytosol] + H2O [cytosol] + NADP+ [cytosol]. (No7), encoded by CYP4F11.
- 2.1786e-05 prot_Q9HCS2 [extracellular] + pmet_HMR_0946 [cytosol] → 8,9-EET [cytosol] + H2O [cytosol] + NADP+ [cytosol]. (No8), encoded by CYP4F12.
- arachidonate + FADH2 + O2 → pmet_HMR_0947 in the cytosol. (arm), encoded by CYP2D6 or CYP3A5 or CYP19A1 or CYP1A1 or CYP3A7 or CYP2S1 or CYP4F11 or CYP4F12.
- 2.2694e-06 prot_P10635 [extracellular] + pmet_HMR_0947 [cytosol] → 8,9-EET [cytosol] + FAD [cytosol] + H2O [cytosol]. (No1), encoded by CYP2D6.
- 2.2694e-06 prot_P20815 [extracellular] + pmet_HMR_0947 [cytosol] → 8,9-EET [cytosol] + FAD [cytosol] + H2O [cytosol]. (No2), encoded by CYP3A5.
- 5.3163e-06 prot_P11511 [extracellular] + pmet_HMR_0947 [cytosol] → 8,9-EET [cytosol] + FAD [cytosol] + H2O [cytosol]. (No3), encoded by CYP19A1.
- 2.2694e-06 prot_P04798 [extracellular] + pmet_HMR_0947 [cytosol] → 8,9-EET [cytosol] + FAD [cytosol] + H2O [cytosol]. (No4), encoded by CYP1A1.
- 2.2694e-06 prot_P24462 [extracellular] + pmet_HMR_0947 [cytosol] → 8,9-EET [cytosol] + FAD [cytosol] + H2O [cytosol]. (No5), encoded by CYP3A7.
- 2.2694e-06 prot_Q96SQ9 [extracellular] + pmet_HMR_0947 [cytosol] → 8,9-EET [cytosol] + FAD [cytosol] + H2O [cytosol]. (No6), encoded by CYP2S1.
- 0.0006065 prot_Q9HBI6 [extracellular] + pmet_HMR_0947 [cytosol] → 8,9-EET [cytosol] + FAD [cytosol] + H2O [cytosol]. (No7), encoded by CYP4F11.
- 2.2694e-06 prot_Q9HCS2 [extracellular] + pmet_HMR_0947 [cytosol] → 8,9-EET [cytosol] + FAD [cytosol] + H2O [cytosol]. (No8), encoded by CYP4F12.
- arachidonate + FADH2 + O2 → pmet_HMR_0948 in the endoplasmic reticulum. (arm), encoded by CYP2D6 or CYP3A5 or CYP19A1 or CYP1A1 or CYP3A7 or CYP2S1 or CYP4F11 or CYP4F12.
- 2.2694e-06 prot_P10635 [extracellular] + pmet_HMR_0948 [endoplasmic reticulum] → 8,9-EET [endoplasmic reticulum] + FAD [endoplasmic reticulum] + H2O [endoplasmic reticulum]. (No1), encoded by CYP2D6.
- 2.2694e-06 prot_P20815 [extracellular] + pmet_HMR_0948 [endoplasmic reticulum] → 8,9-EET [endoplasmic reticulum] + FAD [endoplasmic reticulum] + H2O [endoplasmic reticulum]. (No2), encoded by CYP3A5.
- 5.3163e-06 prot_P11511 [extracellular] + pmet_HMR_0948 [endoplasmic reticulum] → 8,9-EET [endoplasmic reticulum] + FAD [endoplasmic reticulum] + H2O [endoplasmic reticulum]. (No3), encoded by CYP19A1.
- 2.2694e-06 prot_P04798 [extracellular] + pmet_HMR_0948 [endoplasmic reticulum] → 8,9-EET [endoplasmic reticulum] + FAD [endoplasmic reticulum] + H2O [endoplasmic reticulum]. (No4), encoded by CYP1A1.
- 2.2694e-06 prot_P24462 [extracellular] + pmet_HMR_0948 [endoplasmic reticulum] → 8,9-EET [endoplasmic reticulum] + FAD [endoplasmic reticulum] + H2O [endoplasmic reticulum]. (No5), encoded by CYP3A7.
- 2.2694e-06 prot_Q96SQ9 [extracellular] + pmet_HMR_0948 [endoplasmic reticulum] → 8,9-EET [endoplasmic reticulum] + FAD [endoplasmic reticulum] + H2O [endoplasmic reticulum]. (No6), encoded by CYP2S1.
- 0.0006065 prot_Q9HBI6 [extracellular] + pmet_HMR_0948 [endoplasmic reticulum] → 8,9-EET [endoplasmic reticulum] + FAD [endoplasmic reticulum] + H2O [endoplasmic reticulum]. (No7), encoded by CYP4F11.
- 2.2694e-06 prot_Q9HCS2 [extracellular] + pmet_HMR_0948 [endoplasmic reticulum] → 8,9-EET [endoplasmic reticulum] + FAD [endoplasmic reticulum] + H2O [endoplasmic reticulum]. (No8), encoded by CYP4F12.
- arachidonate + H+ + NADPH + O2 → pmet_HMR_0950 in the cytosol. (arm), encoded by CYP2D6 or CYP3A5 or CYP19A1 or CYP1A1 or CYP3A7 or CYP2S1 or CYP4F11 or CYP4F12.
- 2.1786e-05 prot_P10635 [extracellular] + pmet_HMR_0950 [cytosol] → 11,12-EET [cytosol] + H2O [cytosol] + NADP+ [cytosol]. (No1), encoded by CYP2D6.
- 11,12-EET + H2O → pmet_HMR_0953 in the cytosol. (arm), encoded by EPHX2 or EPHX1.
- 5.5556e-05 prot_P34913 [extracellular] + pmet_HMR_0953 [cytosol] → 11,12-DHET [cytosol]. (No1), encoded by EPHX2.
- 0.00020745 prot_P07099 [extracellular] + pmet_HMR_0953 [cytosol] → 11,12-DHET [cytosol]. (No2), encoded by EPHX1.
- 11,12-EET + ATP + CoA + H+ + 2 H2O + NAD+ + O2 → pmet_HMR_1065 in the cytosol. (arm), encoded by ACAA1 or HSD17B10 or HADHA or ACOX3 or ACOT7 or ACOT8 or ACOT2 or ECHS1 or SLC27A1 or HSD17B4 or HADHB or HADH or SLC27A2 or SLC27A3 or AASDH or ACOX1 or ACSF2 or SLC27A4 or ACAA2 or ACSF3 or ACOT1 or AMACR.
- 1.8769e-05 prot_P09110 [extracellular] + pmet_HMR_1065 [cytosol] → 9,10-epoxy-(6Z,12Z)-octadecadienoic acid [cytosol] + acetyl-CoA [cytosol] + AMP [cytosol] + H2O2 [cytosol] + NADH [cytosol] + PPi [cytosol]. (No1), encoded by ACAA1.
- 9,10-epoxy-(6Z,12Z)-octadecadienoic acid + ATP + CoA + 2 H2O + NAD+ + O2 → pmet_HMR_1066 in the cytosol. (arm), encoded by ACAA1 or HSD17B10 or HADHA or ACOX3 or ACOT7 or ACOT8 or ACOT2 or ECHS1 or SLC27A1 or HSD17B4 or HADHB or HADH or SLC27A2 or SLC27A3 or AASDH or ACOX1 or ACSF2 or SLC27A4 or ACAA2 or ACSF3 or ACOT1 or AMACR.
- 1.8769e-05 prot_P09110 [extracellular] + pmet_HMR_1066 [cytosol] → 7,8-epoxy-(4Z,10Z)-hexadecadienoic acid [cytosol] + acetyl-CoA [cytosol] + AMP [cytosol] + H+ [cytosol] + H2O2 [cytosol] + NADH [cytosol] + PPi [cytosol]. (No1), encoded by ACAA1.
- 7,8-epoxy-(4Z,10Z)-hexadecadienoic acid + ATP + CoA + H+ + 2 H2O + NAD+ + O2 → pmet_HMR_1067 in the cytosol. (arm), encoded by ACAA1 or HSD17B10 or HADHA or ACOX3 or ACOT7 or ACOT8 or ACOT2 or ECHS1 or SLC27A1 or HSD17B4 or HADHB or HADH or SLC27A2 or SLC27A3 or AASDH or ACOX1 or ACSF2 or SLC27A4 or ACAA2 or ACSF3 or ACOT1 or AMACR.
- 1.8769e-05 prot_P09110 [extracellular] + pmet_HMR_1067 [cytosol] → 5,6-epoxy-(8Z)-tetradecenoic acid [cytosol] + acetyl-CoA [cytosol] + AMP [cytosol] + H2O2 [cytosol] + NADH [cytosol] + PPi [cytosol]. (No1), encoded by ACAA1.
- 1.5288e-07 prot_Q99714 [extracellular] + pmet_HMR_1067 [cytosol] → 5,6-epoxy-(8Z)-tetradecenoic acid [cytosol] + acetyl-CoA [cytosol] + AMP [cytosol] + H2O2 [cytosol] + NADH [cytosol] + PPi [cytosol]. (No2), encoded by HSD17B10.
- 2.3837e-06 prot_P40939 [extracellular] + pmet_HMR_1067 [cytosol] → 5,6-epoxy-(8Z)-tetradecenoic acid [cytosol] + acetyl-CoA [cytosol] + AMP [cytosol] + H2O2 [cytosol] + NADH [cytosol] + PPi [cytosol]. (No3), encoded by HADHA.
- 12.8601 prot_O15254 [extracellular] + pmet_HMR_1067 [cytosol] → 5,6-epoxy-(8Z)-tetradecenoic acid [cytosol] + acetyl-CoA [cytosol] + AMP [cytosol] + H2O2 [cytosol] + NADH [cytosol] + PPi [cytosol]. (No4), encoded by ACOX3.
- 8.4175e-07 prot_O00154 [extracellular] + pmet_HMR_1067 [cytosol] → 5,6-epoxy-(8Z)-tetradecenoic acid [cytosol] + acetyl-CoA [cytosol] + AMP [cytosol] + H2O2 [cytosol] + NADH [cytosol] + PPi [cytosol]. (No5), encoded by ACOT7.
- 1.5964e-07 prot_O14734 [extracellular] + pmet_HMR_1067 [cytosol] → 5,6-epoxy-(8Z)-tetradecenoic acid [cytosol] + acetyl-CoA [cytosol] + AMP [cytosol] + H2O2 [cytosol] + NADH [cytosol] + PPi [cytosol]. (No6), encoded by ACOT8.
- 8.4175e-07 prot_P49753 [extracellular] + pmet_HMR_1067 [cytosol] → 5,6-epoxy-(8Z)-tetradecenoic acid [cytosol] + acetyl-CoA [cytosol] + AMP [cytosol] + H2O2 [cytosol] + NADH [cytosol] + PPi [cytosol]. (No7), encoded by ACOT2.
- 4.9017e-08 prot_P30084 [extracellular] + pmet_HMR_1067 [cytosol] → 5,6-epoxy-(8Z)-tetradecenoic acid [cytosol] + acetyl-CoA [cytosol] + AMP [cytosol] + H2O2 [cytosol] + NADH [cytosol] + PPi [cytosol]. (No8), encoded by ECHS1.
- 4.6296e-05 prot_Q6PCB7 [extracellular] + pmet_HMR_1067 [cytosol] → 5,6-epoxy-(8Z)-tetradecenoic acid [cytosol] + acetyl-CoA [cytosol] + AMP [cytosol] + H2O2 [cytosol] + NADH [cytosol] + PPi [cytosol]. (No9), encoded by SLC27A1.
- 1.4172e-06 prot_P51659 [extracellular] + pmet_HMR_1067 [cytosol] → 5,6-epoxy-(8Z)-tetradecenoic acid [cytosol] + acetyl-CoA [cytosol] + AMP [cytosol] + H2O2 [cytosol] + NADH [cytosol] + PPi [cytosol]. (No10), encoded by HSD17B4.
- 1.8769e-05 prot_P55084 [extracellular] + pmet_HMR_1067 [cytosol] → 5,6-epoxy-(8Z)-tetradecenoic acid [cytosol] + acetyl-CoA [cytosol] + AMP [cytosol] + H2O2 [cytosol] + NADH [cytosol] + PPi [cytosol]. (No11), encoded by HADHB.
- 1.5288e-07 prot_Q16836 [extracellular] + pmet_HMR_1067 [cytosol] → 5,6-epoxy-(8Z)-tetradecenoic acid [cytosol] + acetyl-CoA [cytosol] + AMP [cytosol] + H2O2 [cytosol] + NADH [cytosol] + PPi [cytosol]. (No12), encoded by HADH.
- 0.0095785 prot_O14975 [extracellular] + pmet_HMR_1067 [cytosol] → 5,6-epoxy-(8Z)-tetradecenoic acid [cytosol] + acetyl-CoA [cytosol] + AMP [cytosol] + H2O2 [cytosol] + NADH [cytosol] + PPi [cytosol]. (No13), encoded by SLC27A2.
- 4.6296e-05 prot_Q5K4L6 [extracellular] + pmet_HMR_1067 [cytosol] → 5,6-epoxy-(8Z)-tetradecenoic acid [cytosol] + acetyl-CoA [cytosol] + AMP [cytosol] + H2O2 [cytosol] + NADH [cytosol] + PPi [cytosol]. (No14), encoded by SLC27A3.
- 4.6296e-05 prot_Q4L235 [extracellular] + pmet_HMR_1067 [cytosol] → 5,6-epoxy-(8Z)-tetradecenoic acid [cytosol] + acetyl-CoA [cytosol] + AMP [cytosol] + H2O2 [cytosol] + NADH [cytosol] + PPi [cytosol]. (No15), encoded by AASDH.

Subsystem: Arachidonic acid metabolism